AGORA2 Escherichia coli KTE94: Heme synthesis
Organism: Escherichia coli KTE94
9 reactions and 12 genes.

reaction | equation | compartment | EC | gene rule | PMID
FCLTc: Ferrochelatase, Cytosol | Fe2+ + Protoporphyrin => 2 H+ + Protoheme | cytosol | - | WGW_RS20825 | -
HEMEOS: Heme O synthase | Farnesyl diphosphate + H2O + Protoheme => Heme O + Diphosphate | cytosol | 2.5.1.- | WGW_RS21055 | -
G1SAT: glutamate-1-semialdehyde aminotransferase | L-Glutamate 1-semialdehyde <=> 5-Amino-4-oxopentanoate | cytosol | 5.4.3.8 | WGW_RS22360 | -
PPBNGS: Porphobilinogen Synthase | 2 5-Amino-4-oxopentanoate => 2 H2O + H+ + Porphobilinogen | cytosol | 4.2.1.24 | WGW_RS21320 or WP_000444012.1 | -
HMBS: Hydroxymethylbilane Synthase | H2O + 4 Porphobilinogen => Hydroxymethylbilane + 4 Ammonium | cytosol | 2.5.1.61, 4.3.1.8 | WGW_RS03720 | -
UPP3S: Uroporphyrinogen-Iii Synthase | Hydroxymethylbilane => H2O + Uroporphyrinogen III | cytosol | 4.2.1.75 | (WGW_RS03725 or WP_000026059.1) or (WGW_RS21415 or WP_001682634.1) | -
UPPDC1: Uroporphyrinogen Decarboxylase (Uroporphyrinogen Iii) | 4 H+ + Uroporphyrinogen III => 4 CO2 + Coproporphyrinogen III | cytosol | 4.1.1.37 | WGW_RS02665 | -
CPPPGO: Coproporphyrinogen Oxidase (O2 Required) | Coproporphyrinogen III + 2 H+ + O2 => 2 CO2 + 2 H2O + Protoporphyrinogen IX | cytosol | 1.3.3.3 | WGW_RS11135 | -
UPPDC2b: uroporphyrinogen decarboxylase (uroporphyrinogen I) | UroporphyrinogenI + 4 H+ => 4 CO2 + Coproporphyrinogen I | cytosol | 4.1.1.37 | WGW_RS02665 | -

Genes: WGW_RS11135, WGW_RS20825, WGW_RS22360, WGW_RS21055, WGW_RS03720, WGW_RS21320, WP_000444012.1, WGW_RS03725, WP_000026059.1, WGW_RS21415, WP_001682634.1, WGW_RS02665